iMK_draft06 (jdtibochab/sensitivityAnalysis): Nitrogen Metabolism
Organism: an organism or community that the file does not name
4 reactions and 6 genes.
The model file names no subsystems; reactions are grouped by the subsystem or pathway that their identifiers have in BiGG, VMH, KEGG or MetaCyc, so a group may be only a fragment of its pathway.

- Dopamine + H2O + O2 → 3,4-Dihydroxyphenylacetaldehyde + Hydrogen peroxide + Ammonium in the compartment p. 4-(2-Aminoethyl)-1,2-benzenediol:oxygen oxidoreductase(deaminating)(flavin-containing) (EC 1.4.3.21, 1.4.3.4, 1.4.9.2), encoded by CylT015617-RA.
- 5,10-Methylenetetrahydrofolate + Ammonium + CO2 + Nicotinamide adenine dinucleotide - reduced → 5,6,7,8-Tetrahydrofolate + Glycine + Nicotinamide adenine dinucleotide in the cytosol. Glycine cleavage system, cytosol (EC 1.4.4.2, 1.8.1.4, 2.1.2.10), encoded by CylT004614-RA or CylT006192-RA or CylT007530-RA or CylT010957-RA or CylT013787-RA.
- H2O + O2 + Phenethylamine → Hydrogen peroxide + Ammonium + Phenylacetaldehyde in the compartment p. Phenethylamine oxidase (EC 1.4.3.21, 1.4.3.22, 1.4.3.4), encoded by CylT015617-RA.
- H2O + O2 + Tyramine → Hydrogen peroxide + Ammonium + 4-Hydroxyphenylacetaldehyde in the compartment p. Tyramine:oxygen oxidoreductase(deaminating)(flavin-containing) (periplasm) (EC 1.4.3.21, 1.4.3.22, 1.4.3.4), encoded by CylT015617-RA.

Genes: CylT015617-RA, CylT004614-RA, CylT006192-RA, CylT007530-RA, CylT010957-RA, CylT013787-RA